One subsystem of Path2Models BMID000000140821, a genome-scale metabolic model of Alkaliphilus oremlandii (strain OhILAs): 12 reactions and 18 genes.
The model assigns no subsystems; reactions are grouped by the KEGG pathway of their KEGG reaction, so a group may be only a fragment of its pathway. Arrows are two-way because the pipeline did not curate directions.

reaction | equation | compartment | EC | gene rule | PMID
Acetyl-CoA:acetyl-CoA C-acetyltransferase | CoA + acetoacetyl-CoA(4-) <-> 2 acetyl-CoA(4-) | intracellular | 2.3.1.16, 2.3.1.9 | Clos_0084 or Clos_0258 or Clos_2444 | -
L-2-aminoadipate:2-oxoglutarate aminotransferase | 2-oxoglutarate + L-2-aminoadipate <-> 2-oxoadipate(2-) + L-glutamate | intracellular | 2.6.1.39 | Clos_0025 | -
L-lysine carboxy-lyase (cadaverine-forming) | H(+) + L-lysinium(1+) <-> CO(2) + cadaverine | intracellular | 4.1.1.18 | Clos_0383 | -
L-Lysine 2,3-aminomutase | L-lysinium(1+) <-> (3S)-3,6-diammoniohexanoate | intracellular | 5.4.3.2 | Clos_0418 or MetaCyc_GHBG_433_MONOMER | -
(3S)-3,6-Diaminohexanoate 5,6-aminomutase | (3S)-3,6-diammoniohexanoate <-> (3S,5S)-3,5-diammoniohexanoate | intracellular | 5.4.3.3 | Clos_0421 or MetaCyc_GHBG_437_MONOMER | -
L-erythro-3,5-diaminohexanoate:NAD+ oxidoreductase (deaminating) | H(+) + NADH(2-) + NH4(+) + (5S)-5-amino-3-oxohexanoic acid zwitterion <-> (3S,5S)-3,5-diammoniohexanoate + H2O + NAD(+) | intracellular | 1.4.1.11, 1.4.1.- | MetaCyc_GHBG_432_MONOMER | -
4-Trimethylammoniobutanal:NAD+ 1-oxidoreductase | H2O + NAD(+) + 4-trimethylammoniobutanal <-> 2 H(+) + NADH(2-) + 4-(trimethylammonio)butanoate | intracellular | 1.2.1.3, 1.2.1.47 | Clos_0626 | -
Butanoyl-CoA:(acceptor) 2,3-oxidoreductase | H(+) + NADH(2-) + crotonoyl-CoA(4-) <-> butanoyl-CoA + NAD(+) | intracellular | 1.3.1.44, 1.3.8.1, 1.3.99.2 | Clos_0091 or Clos_0636 | -
(S)-3-Hydroxybutanoyl-CoA:NAD+ oxidoreductase | H(+) + NADH(2-) + acetoacetyl-CoA(4-) <-> (S)-3-hydroxybutanoyl-CoA(4-) + NAD(+) | intracellular | 1.1.1.157, 1.1.1.211, 1.1.1.35 | Clos_0088 | -
(S)-3-Hydroxybutanoyl-CoA hydro-lyase | H2O + crotonoyl-CoA(4-) <-> (S)-3-hydroxybutanoyl-CoA(4-) | intracellular | 4.2.1.-, 4.2.1.116, 4.2.1.17, 4.2.1.55 | Clos_0165 or MetaCyc_GHBG_180_MONOMER | -
L-3-Aminobutyryl-CoA ammonia-lyase | NH4(+) + crotonoyl-CoA(4-) <-> L-3-aminobutanoyl-CoA(3-) | intracellular | 4.3.1.14 | MetaCyc_GHBG_2711_MONOMER | -
D-2,6-Diaminohexanoic acid 5,6-aminomutase | D-lysinium(1+) <-> 2,5-diammoniohexanoate | intracellular | 5.4.3.4 | MetaCyc_GHBG_436_MONOMER | -

Subsystem: Lysine degradation